One subsystem of 1101 (emmaatlls/git_repository_emma), a genome-scale metabolic model of an organism or community that the file does not name: 6 reactions and 6 genes.
The model file names no subsystems; reactions are grouped by the subsystem or pathway that their identifiers have in BiGG, VMH, KEGG or MetaCyc, so a group may be only a fragment of its pathway.

reaction | equation | compartment | EC | gene rule | PMID
Nicotinic acid 6 Hydroxylase | Nicotinate + 0.5 O2 => 6-Hydroxynicotinate | cytosol | - | HAOEBK_01815 and HAOEBK_03061 | -
6 hydroxynicotinic acid monooxygenase | 6-Hydroxynicotinate + 2 H+ + Nicotinamide adenine dinucleotide - reduced + O2 => CO2 + 2,5-Dihydroxypyridine + H2O + Nicotinamide adenine dinucleotide | cytosol | 1.14.13.114 | HAOEBK_03853 | -
2 5 dihydroxypyridine dioxygenase | 2,5-Dihydroxypyridine + O2 => H+ + N-Formyl maleamic acid | cytosol | 1.13.11.9 | HAOEBK_00017 | -
N Formyl maleate deformylase | H2O + N-Formyl maleamic acid => Formate + H+ + Maleamate | cytosol | 3.5.1.106 | - | -
Pyrazinamidase | H2O + Maleamate => Maleate + Ammonium | cytosol | 3.5.1.107 | HAOEBK_03988 | -
Maleate cis trans isomerase | Maleate <=> Fumarate | cytosol | 5.2.1.1 | HAOEBK_01372 | -

Genes: HAOEBK_03853, HAOEBK_01372, HAOEBK_01815, HAOEBK_03061, HAOEBK_00017, HAOEBK_03988

Subsystem: Aromatic Compounds Degradation, Nicotinic acid pathway